bin64.mdl (vicru93/Community-scale-metabolic-modelling-in-AD): Butanoate metabolism
Organism: an organism or community that the file does not name
3 reactions and 23 genes.
The model file names no subsystems; reactions are grouped by the subsystem or pathway that their identifiers have in BiGG, VMH, KEGG or MetaCyc, so a group may be only a fragment of its pathway.

- Acetate + Butyryl-CoA → Acetyl-CoA + Butyrate in the cytosol. Butanoyl-CoA:acetate CoA-transferase (EC 2.8.3.8), encoded by (bin64.fa_assembly.RAST.CDS.2197 and bin64.fa_assembly.RAST.CDS.1406) or (bin64.fa_assembly.RAST.CDS.1407 and bin64.fa_assembly.RAST.CDS.2485 and bin64.fa_assembly.RAST.CDS.1487) or (bin64.fa_assembly.RAST.CDS.1407 and bin64.fa_assembly.RAST.CDS.2485 and bin64.fa_assembly.RAST.CDS.1487). Rhea 30074; KEGG R01179; MetaNetX MNXR106854.
- ATP + CoA + Acetoacetate → PPi + AMP + H+ + Acetoacetyl-CoA in the cytosol. Acetoacetate:CoA ligase (AMP-forming) (EC 6.2.1.16), encoded by bin64.fa_assembly.RAST.CDS.2225_mRNA and bin64.fa_assembly.RAST.CDS.747_mRNA and bin64.fa_assembly.RAST.CDS.2026_mRNA and bin64.fa_assembly.RAST.CDS.2532 and bin64.fa_assembly.RAST.CDS.1993_mRNA and bin64.fa_assembly.RAST.CDS.747 and bin64.fa_assembly.RAST.CDS.1644 and bin64.fa_assembly.RAST.CDS.1644_mRNA and bin64.fa_assembly.RAST.CDS.1994_mRNA and bin64.fa_assembly.RAST.CDS.1271_mRNA and bin64.fa_assembly.RAST.CDS.2225 and bin64.fa_assembly.RAST.CDS.2532_mRNA and bin64.fa_assembly.RAST.CDS.1271 and bin64.fa_assembly.RAST.CDS.1993 and bin64.fa_assembly.RAST.CDS.2026 and bin64.fa_assembly.RAST.CDS.1994. Rhea 16120; KEGG R01357; MetaNetX MNXR95136.
- H+ + (2S)-2-hydroxy-2-methyl-3-oxobutanoate → CO2 + (-)-acetoin in the cytosol. (S)-2-Hydroxy-2-methyl-3-oxobutanoate carboxy-lyase (EC 4.1.1.5), encoded by bin64.fa_assembly.RAST.CDS.2174 and bin64.fa_assembly.RAST.CDS.2174_mRNA. Rhea 21583, 21581; KEGG R02948; MetaNetX MNXR95270.